262728.6 (emmamglass/PATHGENN): Benzoate degradation
Organism: Haemophilus influenzae R2866
4 reactions and 4 genes.
The model file names no subsystems; reactions are grouped by the subsystem or pathway that their identifiers have in BiGG, VMH, KEGG or MetaCyc, so a group may be only a fragment of its pathway.
Identifiers like byi:BYI23_B008580 are KEGG genes, often of other species, which seem to stand in for this genome's matching genes.

- 2-Hydroxymuconate <=> 4-Oxalocrotonate in the cytosol. 4-oxalocrotonate tautomerase (EC 5.3.2.-, 5.3.2.6), encoded by byi:BYI23_B008580.
- Parapyruvate <=> 2 Pyruvate in the cytosol. 4-Hydroxy-4-Methyl-2-Oxoglutarate Pyruvate-Lyase (Pyruvate-Forming) (EC 4.1.3.17), encoded by nml:Namu_3330.
- 4-Carboxy-4-hydroxy-2-oxoadipate <=> Pyruvate + Oxaloacetate in the cytosol. 4-Carboxy-4-Hydroxy-2-Oxoadipate Oxaloacetate-Lyase (Pyruvate-Forming) (EC 4.1.3.17), encoded by nml:Namu_3330.
- 4-Carboxymuconolactone + H+ => 3-oxoadipate-enol-lactone + CO2 in the cytosol. 4-Carboxymuconolactone carboxy-lyase (EC 4.1.1.44), encoded by rsc:RCFBP_11121 or rbar:AWN76_001695.